trehalose biosynthesis IV in an organism or community that the file does not name
Subsystem of L_lactis_NZ9000 (DriesClose/Validation-PaRMMoSaHN), a genome-scale metabolic model of an organism or community that the file does not name. It holds 3 reactions and 3 genes.

1. Maltose alpha-D-glucosylmutase (rxn01134_c0), EC 5.4.99.16
   Maltose <-> TRHL  (cytosol)
   Genes: KDHFCO_03915 or KDHFCO_03925 or KDHFCO_03930

2. Maltose alpha-D-glucosylmutase (rxn15225_c0), EC 5.4.99.16
   alpha-Maltose <-> TRHL  (cytosol)
   Genes: KDHFCO_03915 or KDHFCO_03925 or KDHFCO_03930

3. Maltose alpha-D-glucosylmutase (rxn15226_c0), EC 5.4.99.16
   beta-Maltose <-> TRHL  (cytosol)
   Genes: KDHFCO_03915 or KDHFCO_03925 or KDHFCO_03930

Genes: KDHFCO_03915, KDHFCO_03925, KDHFCO_03930